Model Exported from COBRA Toolbox (esig626/Metabolic_Networks): Exchange/demand reaction
Organism: Homo sapiens
132 reactions.

1. biomass
   20.6508 H2O [cytoplasm] + 20.7045 ATP C10H12N5O13P3 [cytoplasm] + 0.385872 L-Glutamate [cytoplasm] + 0.352607 L-Aspartate [cytoplasm] + 0.036117 GTP C10H12N5O14P3 [cytoplasm] + 0.505626 L-Alanine [cytoplasm] + 0.279425 L-Asparagine [cytoplasm] + 0.046571 L-Cysteine [cytoplasm] + 0.325996 L-Glutamine [cytoplasm] + 0.538891 Glycine [cytoplasm] + 0.392525 L-Serine [cytoplasm] + 0.31269 L-Threonine [cytoplasm] + 0.592114 L-Lysine [cytoplasm] + 0.35926 L-Arginine [cytoplasm] + 0.153018 L-Methionine [cytoplasm] + 0.023315 Phosphatidylinositol (homo sapiens) [cytoplasm] + 0.039036 CTP C9H12N3O14P3 [cytoplasm] + 0.154463 Phosphatidylcholine (homo sapiens) [cytoplasm] + 0.055374 Phosphatidylethanolamine (homo sapiens) [cytoplasm] + 0.020401 Chsterol c [cytoplasm] + 0.002914 Phosphatidylglycerol (homo sapiens) [cytoplasm] + 0.011658 Cardiolipin (homo sapiens) [cytoplasm] + 0.009898 DGTP C10H12N5O13P3 [nucleus] + 0.009442 DCTP C9H12N3O13P3 [nucleus] + 0.013183 DATP C10H12N5O12P3 [nucleus] + 0.053446 UTP C9H11N2O15P3 [cytoplasm] + 0.013091 DTTP C10H13N2O14P3 [nucleus] + 0.275194 D-Glucose 6-phosphate [cytoplasm] + 0.126406 L-Histidine [cytoplasm] + 0.159671 L-Tyrosine [cytoplasm] + 0.286078 L-Isoleucine [cytoplasm] + 0.545544 L-Leucine [cytoplasm] + 0.013306 L-Tryptophan [cytoplasm] + 0.259466 L-Phenylalanine [cytoplasm] + 0.412484 L-Proline [cytoplasm] + 0.005829 Phosphatidylserine (homo sapiens) [cytoplasm] + 0.017486 Sphingomyelin (homo sapiens) [cytoplasm] + 0.352607 L-Valine [cytoplasm] <=> 20.6508 H+ [cytoplasm] + 20.6508 ADP C10H12N5O10P2 [cytoplasm] + 20.6508 Phosphate [cytoplasm]

2. ATP maintenance requirement, EC 3.6.1.15, 3.6.1.3, 3.6.1.5
   H2O + ATP C10H12N5O13P3 <=> H+ + ADP C10H12N5O10P2 + Phosphate  (cytoplasm)

Boundary reactions, extracellular space, both ways: 3,4-Dihydroxy-L-phenylalanine; L-3-Amino-isobutanoate; D-3-Amino-isobutanoate; Acetone; Choline C5H14NO; Chsterol c; Creatine cytosol; Dopamine; Hydrogen peroxide; Bicarbonate; Histamine extracellular; Linoleic acid (all cis C18:2) n-6; Methylglyoxal; Superoxide anion; Oxalate; Phosphatidylserine (homo sapiens); Thiosulfate; 4-Aminobutanal; Formaldehyde; Sulfite; Spermine C10H30N4; L-Citrulline; Xanthurenic acid; Spermine monoaldehyde; Spermidine monoaldehyde 2; Spermidine dialdehyde; Spermine dialdehyde; Spermidine monoaldehyde 1; Trans 4 Hydroxy L proline C5H9NO3; 3-(4-Hydroxyphenyl)pyruvate; 3-Methyl-2-oxobutanoate; (S)-3-Methyl-2-oxopentanoate; 4-Methyl-2-oxopentanoate; 5-Methylthioadenosine; S-Adenosyl-L-homocysteine; Creatinine; N,N-Dimethylglycine; Guanidinoacetate; L-Homocysteine; Isocitrate; 4-Hydroxy-2-quinolinecarboxylic acid; L 2 Aminoadipate C6H10NO4; L Kynurenine C10H12N2O3; 3 Hydroxyanthranilate C7H7NO3; 3 Hydroxy L kynurenine C10H12N2O4; 2 Oxoadipate C6H6O5; 3-Hydroxy-2-methylpropanoate; 3-Methylhistidine; Acetyl-Glycine; Acetyl-Threonine; S-Adenosyl-L-methionine; (S)-2-Aminobutanoate; N-acetyl-L-asparagine; 3-O-methyldopa; N-Formimidoyl-L-glutamate; Homogentisate C8H7O4; L Saccharopine C11H19N2O6; Urocanate C6H5N2O2; 3-Methoxytyramine; 5-Amino-4-oxopentanoate; N-Acetyl-L-glutamate; Glycolate C2H3O3; L-Cysteate; Oxaloacetate; Cis-aconitate(3-); (1Z)-prop-1-ene-1,2,3-tricarboxylat; 2-Oxobutanoate; Acetoacetate; Adenosine; 2-Oxoglutarate; L-Asparagine; L-Aspartate; CO2; Fumarate; L-Glutamate; Glycine betaine; H+; H2O; L-Isoleucine; L-Lactate; L-Leucine; L-Lysine; L-Malate; L-Methionine; O2; Ornithine; Phosphate; L-Proline; L-Serine; Sulfate; Succinate; Urea CH4N2O; L-Valine; Glycine; L-Cysteine; L-Alanine; L-Histidine; L-Threonine; L-Glutamine; L-Phenylalanine; L-Tyrosine; L-Arginine; Formate; Ammonium; Acetate; Citrate; Putrescine; Spermidine; L-Tryptophan; Pyruvate; Acetaldehyde; 4-Aminobutanoate; Phenylpyruvate; Glyoxylate; 2-methylbutyrylglycine; 3-methylcrotonoylglycine; Isovalerylglycine; Propionyl-Glycine; Tiglyl Glycine; 4-Hydroxy-Butyrate; Isobutyrylglycine; Succinic semialdehyde; N8-Acetylspermidine; N-methylsalsolinol; (-)-Salsolinol; N-Methylhistamine; 1 3 Diaminopropane C3H12N2; S-Adenosylmethioninamine; Aminoacetone; N1-Acetylspermidine; D-Glucose.